AGORA2 Klebsiella pneumoniae subsp pneumoniae WGLW1: Drug metabolism
Organism: Klebsiella pneumoniae subsp pneumoniae WGLW1
12 reactions and 4 genes.
Reactions are grouped by the subsystem they have in other AGORA2 strains.

1. 5-aminosalicylic acid acetylation (AC5ASAc)
   5-Aminosalicylic Acid (Mesalamine) + Acetyl-CoA → N-Acetyl-5-Aminosalicylic Acid + CoA  (cytoplasm)
   Genes: 1203544.3.2488_48.peg

2. Glycerone Phosphate Phosphohydrolase (Fostamatinib), periplasmatic (ALKP_R788epp)
   O2 [periplasm] + R788 (Fostamatinib) [periplasm] → CO2 [periplasm] + H+ [cytoplasm] + phosphate [cytoplasm] + R406 [periplasm]

3. Chloramphenicol Microbiota nitroreduction, periplasmatic (CAP_NRepp)
   Chloramphenicol [periplasm] + H+ [cytoplasm] + NADPH [cytoplasm] ⇌ H2O [cytoplasm] + NADP+ [cytoplasm] + Nitrosochloramphenicol [periplasm]

4. Clonazepam Microbiota nitroreduction, periplasmatic (CZP_NRepp)
   Clonazepam [periplasm] + 3 H+ [cytoplasm] + 3 NADPH [cytoplasm] ⇌ 7-Aminoclonazepam [periplasm] + 2 H2O [cytoplasm] + 3 NADP+ [cytoplasm]

5. Cytosine Deaminase (5-Fluorocytosine) (FCSND)
   5-Fluorocytosine + H2O + H+ → 5-Fluorouracil + Ammonium  (cytoplasm)
   Genes: 1203544.3.2327.peg or 1203544.3.3685.peg or 1203544.3.412.peg

6. H+/K+ Gastric/Non-Gastric P-ATPase And ABC ATPase, periplasmatic (HKtpp), EC 3.6.3.10, 3.6.3.12
   ATP [cytoplasm] + H2O [cytoplasm] + potassium [periplasm] → ADP [cytoplasm] + H+ [periplasm] + potassium [cytoplasm] + phosphate [cytoplasm]

7. 5-aminosalicylic acid acetylation (ISNZDAc)
   Acetyl-CoA + Isoniazid ⇌ N-Acetylisoniazid + CoA  (cytoplasm)
   Genes: 1203544.3.2488_48.peg

8. Beta-2-1 fructan degradation, extracellular, periplasmatic (KESTOASEepp)
   2 H2O + Kestose (2 fru, 1 glc inulin-type fructo-oligosaccharide) → 2 D-Fructose + D-glucose  (periplasm)

9. Beta-2-1 fructan degradation, extracellular, periplasmatic (KESTOPTASEepp)
   4 H2O + Kestopentaose (4 fru, 1 glc inulin-type fructo-oligosaccharide) → 4 D-Fructose + D-glucose  (periplasm)

10. Beta-2-1 fructan degradation, extracellular, periplasmatic (KESTOTTRASEepp)
   3 H2O + Kestotetraose (3 fru, 1 glc inulin-type fructo-oligosaccharide) → 3 D-Fructose + D-glucose  (periplasm)

11. Nitrazepam Microbiota nitroreduction, periplasmatic (NZP_NRepp)
   3 H+ [periplasm] + 3 NADPH [cytoplasm] + Nitrazepam, Benzalin, Neozepam [periplasm] ⇌ 7-Amino Nitrozepam [periplasm] + 2 H2O [periplasm] + 3 NADP+ [cytoplasm]

12. NAD(P) transhydrogenase, periplasmatic (THD2pp), EC 1.6.1.1
   2 H+ [periplasm] + NADH [cytoplasm] + NADP+ [cytoplasm] → 2 H+ [cytoplasm] + NAD+ [cytoplasm] + NADPH [cytoplasm]